SRR9205695.asm1 (Gibbons-Lab/2021_microbiome_course_data): Murein Biosynthesis
Organism: an organism or community that the file does not name
9 reactions and 5 genes.
The model file names no subsystems; reactions are grouped by the subsystem or pathway that their identifiers have in BiGG, VMH, KEGG or MetaCyc, so a group may be only a fragment of its pathway.

reaction | equation | compartment | EC | gene rule | PMID
MDDCP4pp: Murein D,D-carboxypeptidase (murein5p4p) (periplasm) | H2O + Two linked disacharide pentapeptide and tetrapeptide murein units (uncrosslinked, middle of chain) -> D-Alanine + Two linked disacharide tetrapeptide murein units (uncrosslinked, middle of chain) | periplasm | 3.4.16.4 | - | -
MPTG: Murein polymerizing transglycosylase | 2 Undecaprenyl-diphospho-N-acetylmuramoyl-(N-acetylglucosamine)-L-ala-D-glu-meso-2,6-diaminopimeloyl-D-ala-D-ala [cytosol] -> 2 H+ [cytosol] + Two linked disacharide pentapeptide murein units (uncrosslinked, middle of chain) [periplasm] + 2 Undecaprenyl diphosphate [cytosol] | several | - | k141_22_23 or k141_39_415 or k141_4_215 or (k141_22_23 and k141_4_215) or (k141_39_415 and k141_4_215) | -
MCTP1App: Murein crosslinking transpeptidase 1A:(A2pm->D-ala) (periplasm) | Two linked disacharide pentapeptide murein units (uncrosslinked, middle of chain) -> D-Alanine + Two disacharide linked murein units, pentapeptide crosslinked tetrapeptide (A2pm->D-ala) (middle of chain) | periplasm | - | k141_39_415 or k141_44_133 or k141_4_216 or (k141_39_415 and k141_44_133) | -
MLDCP1App: Murein L,D-carboxypeptidase (murein5px4p) (periplasm) | H2O + Two disacharide linked murein units, pentapeptide crosslinked tetrapeptide (A2pm->D-ala) (middle of chain) -> D-Alanyl-D-alanine + Two disacharide linked murein units, tripeptide crosslinked tetrapeptide (A2pm->D-ala) (middle of chain) | periplasm | 3.4.17.13 | - | -
MCTP1Bpp: Murein crosslinking transpeptidase 1B:(A2pm->A2pm) (periplasm) | Two linked disacharide pentapeptide murein units (uncrosslinked, middle of chain) -> D-Alanyl-D-alanine + Two disacharide linked murein units, pentapeptide corsslinked tripeptide (A2pm->A2pm) (middle of chain) | periplasm | - | k141_39_415 or k141_44_133 or k141_4_216 | -
MLDCP3App: Murein L,D-carboxypeptidase (murein5px3p) (periplasm) | H2O + Two disacharide linked murein units, pentapeptide corsslinked tripeptide (A2pm->A2pm) (middle of chain) -> D-Alanyl-D-alanine + Two disacharide linked murein units, tripeptide crosslinked tripeptide (A2pm->A2pm) (middle of chain) | periplasm | 3.4.17.13 | - | -
MPTG2: Murein polymerizing transglycosylase 2 (three linked units) | Two linked disacharide pentapeptide murein units (uncrosslinked, middle of chain) [periplasm] + Undecaprenyl-diphospho-N-acetylmuramoyl-(N-acetylglucosamine)-L-ala-D-glu-meso-2,6-diaminopimeloyl-D-ala-D-ala [cytosol] -> H+ [cytosol] + Three linked disacharide pentapeptide murein units (uncrosslinked, middle of chain) [periplasm] + Undecaprenyl diphosphate [cytosol] | several | - | k141_22_23 or k141_39_415 or k141_4_215 or (k141_22_23 and k141_4_215) or (k141_39_415 and k141_4_215) | -
MCTP2App: Murein crosslinking transpeptidase 1A:(A2pm->D-ala) (periplasm) | Three linked disacharide pentapeptide murein units (uncrosslinked, middle of chain) -> 2 D-Alanine + Three disacharide linked murein units (pentapeptide crosslinked tetrapeptide (A2pm->D-ala) tetrapeptide corsslinked tetrapeptide (A2pm->D-ala)) (middle of chain) | periplasm | - | k141_39_415 or k141_44_133 or k141_4_216 or (k141_39_415 and k141_44_133) | -
MDDCP2pp: Murein D,D-carboxypeptidase (murein5px4px4p) (periplasm) | H2O + Three disacharide linked murein units (pentapeptide crosslinked tetrapeptide (A2pm->D-ala) tetrapeptide corsslinked tetrapeptide (A2pm->D-ala)) (middle of chain) -> D-Alanine + Three disacharide linked murein units (tetrapeptide crosslinked tetrapeptide (A2pm->D-ala) & tetrapeptide corsslinked tetrapeptide (A2pm->D-ala)) (middle of chain) | periplasm | 3.4.16.4 | - | -